One subsystem of AA1 (Toepfer-Lab/C7-maize-syncom), a genome-scale metabolic model of an organism or community that the file does not name: 30 reactions and 53 genes.
The model file names no subsystems; reactions are grouped by the subsystem or pathway that their identifiers have in BiGG, VMH, KEGG or MetaCyc, so a group may be only a fragment of its pathway.

reaction | equation | compartment | EC | gene rule | PMID
ATP synthase (four protons for one ATP) (periplasm) | ADP [cytosol] + 4 H+ [periplasm] + Phosphate [cytosol] <-> ATP [cytosol] + H2O [cytosol] + 3 H+ [cytosol] | several | 3.6.3.14 | (WP_005419512.1 and WP_006471334.1 and WP_079223556.1 and WP_079223558.1 and WP_079223560.1 and WP_079223562.1) or (WP_005411127.1 and WP_005419512.1 and WP_006471334.1 and WP_079223556.1 and WP_079223558.1 and WP_079223560.1 and WP_079223562.1) or (WP_005411127.1 and WP_005411133.1 and WP_005419512.1 and WP_006471334.1 and WP_079223556.1 and WP_079223558.1 and WP_079223560.1 and WP_079223562.1) | -
Cytochrome oxidase bd (ubiquinol-8: 2 protons) | 2 H+ [cytosol] + 0.5 O2 [cytosol] + Ubiquinol-8 [cytosol] -> H2O [cytosol] + 2 H+ [extracellular space] + Ubiquinone-8 [cytosol] | several | - | (WP_079221116.1 and WP_079222501.1 and WP_079222502.1 and WP_079225154.1) or (WP_079221116.1 and WP_079224239.1 and WP_079224240.1 and WP_079225154.1) | -
Cytochrome oxidase bd (ubiquinol-8: 2 protons) (periplasm) | 2 H+ [cytosol] + 0.5 O2 [cytosol] + Ubiquinol-8 [cytosol] -> H2O [cytosol] + 2 H+ [periplasm] + Ubiquinone-8 [cytosol] | several | - | WP_079222502.1 or (WP_079222501.1 and WP_079222502.1) or (WP_079224239.1 and WP_079224240.1) | -
Cytochrome oxidase bo3 (ubiquinol-8: 4 protons) (periplasm) | 4 H+ [cytosol] + 0.5 O2 [cytosol] + Ubiquinol-8 [cytosol] -> H2O [cytosol] + 4 H+ [periplasm] + Ubiquinone-8 [cytosol] | several | - | (WP_079221114.1 and WP_079225154.1) or (WP_079221114.1 and WP_079221115.1 and WP_079225154.1) or (WP_079221114.1 and WP_079221115.1 and WP_079221116.1 and WP_079225154.1) | -
Glycerol-3-phosphate dehydrogenase (ubiquinone-8) | Glycerol 3-phosphate + Ubiquinone-8 -> Dihydroxyacetone phosphate + Ubiquinol-8 | cytosol | - | WP_079225381.1 | -
Glucose dehydrogenase (ubiquinone-8 as acceptor) (periplasm) | D-Glucose [periplasm] + H2O [periplasm] + Ubiquinone-8 [cytosol] -> D-Gluconate [periplasm] + H+ [periplasm] + Ubiquinol-8 [cytosol] | several | - | WP_079222376.1 or WP_237771995.1 | -
D-lactate dehydrogenase | D-Lactate + Ubiquinone-8 -> Pyruvate + Ubiquinol-8 | cytosol | - | WP_079222235.1 | -
Pyruvate oxidase | H2O + Pyruvate + Ubiquinone-8 -> Acetate + CO2 + Ubiquinol-8 | cytosol | - | WP_079222921.1 | -
L-Lactate dehydrogenase (ubiquinone) | L-Lactate + Ubiquinone-8 -> Pyruvate + Ubiquinol-8 | cytosol | 1.1.2.3 | WP_079222236.1 | -
NADH dehydrogenase (ubiquinone-8 & 3 protons) (periplasm) | 4 H+ [cytosol] + NADH [cytosol] + Ubiquinone-8 [cytosol] -> 3 H+ [periplasm] + NAD+ [cytosol] + Ubiquinol-8 [cytosol] | several | 1.6.5.3 | WP_079222605.1 | -
NADH dehydrogenase (ubiquinone-8 ) | H+ + NADH + Ubiquinone-8 -> NAD+ + Ubiquinol-8 | cytosol | - | WP_079220728.1 or WP_079222605.1 or WP_079223663.1 or WP_079223753.1 | -
NADH dehydrogenase (demethylmenaquinone-8 & 0 protons) | 2-Demethylmenaquinone 8 + H+ + NADH -> 2-Demethylmenaquinol 8 + NAD+ | cytosol | - | WP_079220728.1 or WP_079222605.1 or WP_079222608.1 or WP_079223753.1 | -
NADPH Quinone Reductase (Ubiquinone-8) | H+ + NADPH + Ubiquinone-8 -> NADP+ + Ubiquinol-8 | cytosol | - | WP_079223753.1 or WP_079224425.1 | -
NAD transhydrogenase | NAD+ + NADPH -> NADH + NADP+ | cytosol | 1.6.1.1, 1.6.1.2, 1.6.1.3 | WP_079220721.1 or (WP_005408173.1 and WP_079220717.1 and WP_079220721.1) | -
Nitrate reductase (Ubiquinol-8) (periplasm) | 2 H+ [cytosol] + Nitrate [cytosol] + Ubiquinol-8 [cytosol] -> H2O [cytosol] + 2 H+ [periplasm] + Nitrite [cytosol] + Ubiquinone-8 [cytosol] | several | - | WP_079222084.1 and WP_079222085.1 and WP_079222086.1 and WP_079222087.1 | -
Polyphosphate kinase | ATP + Phosphate -> ADP + Diphosphate | cytosol | - | WP_079220731.1 or WP_079220796.1 | -
Polyphosphate kinase | ATP + Diphosphate -> ADP + Inorganic triphosphate | cytosol | - | WP_079220731.1 or WP_079220796.1 | -
Succinate dehyrdogenase | FADH2 + Ubiquinone-8 -> FAD + Ubiquinol-8 | cytosol | - | WP_032976362.1 and WP_079220548.1 and WP_079224778.1 | -
NAD(P) transhydrogenase (periplasm) | 2 H+ [periplasm] + NADH [cytosol] + NADP+ [cytosol] -> 2 H+ [cytosol] + NAD+ [cytosol] + NADPH [cytosol] | several | 1.6.1.1 | WP_079220721.1 | -
Thioredoxin reductase (NADPH) | H+ + NADPH + Oxidized thioredoxin -> NADP+ + Reduced thioredoxin | cytosol | 1.6.4.5, 1.8.1.9 | WP_079220730.1 or WP_079221869.1 or WP_079222267.1 or WP_079222695.1 or (WP_025878607.1 and WP_079221869.1) or (WP_079221869.1 and WP_079222267.1) | -
Ubiquinol   cytochrome c reductase | 2 Ferricytochrome c C42H52FeN8O6S2 [cytosol] + 2 H+ [cytosol] + Ubiquinol-8 [cytosol] -> 2 Ferrocytochrome c C42H53FeN8O6S2 [cytosol] + 2 H+ [periplasm] + Ubiquinone-8 [cytosol] | several | - | WP_004151998.1 and WP_079221349.1 and WP_079221350.1 | -
Cytochrome c oxidase aa3  2 protons1 electron    periplasm | 2 Ferrocytochrome c C42H53FeN8O6S2 [cytosol] + 2 H+ [cytosol] + 0.5 O2 [cytosol] -> 2 Ferricytochrome c C42H52FeN8O6S2 [cytosol] + H2O [cytosol] + 2 H+ [periplasm] | several | - | WP_057497455.1 and WP_079225024.1 and WP_079225026.1 and WP_079225028.1 | -
Cytochrome oxidase bd (menaquinol-8: 2 protons) (periplasm) | 2 H+ [cytosol] + Menaquinol 8 [cytosol] + 0.5 O2 [cytosol] -> H2O [cytosol] + 2 H+ [periplasm] + Menaquinone 8 [cytosol] | several | - | WP_079222500.1 or WP_079222502.1 or (WP_079222501.1 and WP_079222502.1) | -
Glycerol-3-phosphate dehydrogenase (menaquinone-8) | Glycerol 3-phosphate + Menaquinone 8 -> Dihydroxyacetone phosphate + Menaquinol 8 | cytosol | - | WP_079225381.1 | -
Nitrate reductase (Menaquinol-8) (periplasm) | 2 H+ [cytosol] + Menaquinol 8 [cytosol] + Nitrate [cytosol] -> H2O [cytosol] + 2 H+ [periplasm] + Menaquinone 8 [cytosol] + Nitrite [cytosol] | several | - | WP_079222084.1 and WP_079222085.1 and WP_079222086.1 and WP_079222087.1 | -
L-Lactate dehydrogenase (menaquinone) | L-Lactate + Menaquinone 8 -> Menaquinol 8 + Pyruvate | cytosol | 1.1.2.3 | WP_079222236.1 | -
Quinol monooxygenase (menaquinol 8) | Menaquinol 8 + 2 O2 -> 2 H+ + Menaquinone 8 + 2 Superoxide anion | cytosol | - | - | -
NADH dehydrogenase (menaquinone-8 & 0 protons) | H+ + Menaquinone 8 + NADH -> Menaquinol 8 + NAD+ | cytosol | - | WP_079220728.1 or WP_079222605.1 or WP_079222608.1 or WP_079223753.1 | -
NADH dehydrogenase (menaquinone-8 & 3 protons) (periplasm) | 4 H+ [cytosol] + Menaquinone 8 [cytosol] + NADH [cytosol] -> 3 H+ [periplasm] + Menaquinol 8 [cytosol] + NAD+ [cytosol] | several | 1.6.5.3 | WP_079222605.1 | -
NADPH Quinone Reductase (Menaquinone-8) | H+ + Menaquinone 8 + NADPH -> Menaquinol 8 + NADP+ | cytosol | - | WP_079220728.1 | -

Genes: WP_005419512.1, WP_006471334.1, WP_079223556.1, WP_079223558.1, WP_079223560.1, WP_079223562.1, WP_005411127.1, WP_005411133.1, WP_004151998.1, WP_079221349.1, WP_079221350.1, WP_079221116.1, WP_079222501.1, WP_079222502.1, WP_079225154.1, WP_079224239.1, WP_079224240.1, WP_079222500.1, WP_079221114.1, WP_079221115.1, WP_057497455.1, WP_079225024.1, WP_079225026.1, WP_079225028.1, WP_079225381.1, WP_079222376.1, WP_237771995.1, WP_079222235.1, WP_079222236.1, WP_079220728.1, WP_079222605.1, WP_079222608.1, WP_079223753.1, WP_079223663.1, WP_079224425.1, WP_079220721.1, WP_005408173.1, WP_079220717.1, WP_079222084.1, WP_079222085.1, WP_079222086.1, WP_079222087.1, WP_079222921.1, WP_079220731.1, WP_079220796.1, WP_032976362.1, WP_079220548.1, WP_079224778.1, WP_079220730.1, WP_079221869.1, WP_079222267.1, WP_079222695.1, WP_025878607.1

Subsystem: Oxidative Phosphorylation